homocysteine and cysteine interconversion in Akkermansia muciniphila
Subsystem of YL44 (AGStecher/OMM12-Resource), a genome-scale metabolic model of Akkermansia muciniphila. It holds 24 reactions and 3 genes.

- H2O + L-Cystine ⇌ Pyruvate + NH3 + Thiocysteine in the cytosol. L-Cystine L-Cysteine-lyase (deaminating) (EC 4.4.1.13, 4.4.1.6, 4.4.1.8), encoded by QQR34081_1 or QQR34384_1.
- H2O + Selenomethionine ⇌ NH3 + 2-Oxobutyrate + Methaneselenol in the cytosol. Selenomethionine methanethiol-lyase (deaminating) (EC 4.4.1.11), encoded by QQR34081_1 or QQR34384_1.
- H2O + Selenocystathionine ⇌ NH3 + 2-Oxobutyrate + Selenocysteine in the cytosol. Selenocystathionine Lysteine-lyase (deaminating) (EC 4.4.1.1, 4.2.1.15), encoded by QQR34081_1 or QQR34384_1.
- Selenocysteine + O-Acetylhomoserine ⇌ H+ + Acetate + Selenocystathionine in the cytosol. O-Acetylhomoserine succinate-lyase (adding cysteine) (EC 2.5.1.48), encoded by QQR34081_1.
- O-Acetyl-L-homoserine + L-Cysteine ⇌ H+ + Acetate + Cystathionine in the cytosol. O-Acetyl-L-homoserine succinate-lyase (adding cysteine) (EC 2.5.1.48), encoded by QQR34081_1.
- H2O + Cystathionine → NH3 + 2-Oxobutyrate + L-Cysteine in the cytosol. L-cystathionine cysteine-lyase (deaminating; 2-oxobutanoate-forming) (EC 4.4.1.1, 4.2.1.15), encoded by QQR34081_1 or QQR34384_1.
- H2O + L-Cysteine → H+ + Pyruvate + NH3 + H2S in the cytosol. L-Cysteine hydrogen-sulfide-lyase (deaminating; pyruvate-forming) (EC 4.4.1.13, 4.4.1.6, 4.4.1.8), encoded by QQR34081_1 or QQR34384_1.
- H+ + L-Serine + H2S ⇌ H2O + L-Cysteine in the cytosol. L-serine hydro-lyase (adding hydrogen sulfide, L-cysteine-forming) (EC 4.2.1.22, 4.2.1.21), encoded by QQR34082_1.
- H+ + Succinate + Cystathionine ⇌ L-Cysteine + O-Succinyl-L-homoserine in the cytosol. O-Succinyl-L-homoserine succinate-lyase (adding cysteine) (EC 2.5.1.48), encoded by QQR34081_1.
- L-Cysteine + O-Succinyl-L-homoserine ⇌ H+ + Succinate + (2R)-2-azaniumyl-4-{[(2R)-2-azaniumyl-2-carboxylatoethyl]sulfanyl}butanoate in the cytosol. O-Succinyl-L-homoserine succinate-lyase (adding cysteine) (EC 2.5.1.48), encoded by QQR34081_1.
- Selenocysteine + O-Succinylhomoserine ⇌ H+ + Succinate + Selenocystathionine in the cytosol. O4-succinyl-L-homoserine:L-selenocysteine Se-(3-amino-3-carboxypropyl)transferase (EC 2.5.1.48), encoded by QQR34081_1.
- H2S + O-Succinyl-L-homoserine ⇌ Succinate + Homocysteine in the cytosol. O4-succinyl-L-homoserine:hydrogen sulfide S-(3-amino-3-carboxypropyl)transferase (EC 2.5.1.48), encoded by QQR34081_1.
- L-Serine + Homocysteine ⇌ H2O + Cystathionine in the cytosol. L-Serine hydro-lyase (adding homocysteine) (EC 4.2.1.22, 4.2.1.21), encoded by QQR34082_1.
- H2O + Cystathionine → Pyruvate + NH3 + Homocysteine in the cytosol. Cystathionine L-homocysteine-lyase (deaminating) (EC 4.4.1.13, 4.4.1.6, 4.4.1.8), encoded by QQR34081_1 or QQR34384_1.
- L-Serine + Homocysteine ⇌ H2O + (2R)-2-azaniumyl-4-{[(2R)-2-azaniumyl-2-carboxylatoethyl]sulfanyl}butanoate in the cytosol. L-serine hydro-lyase (adding homocysteine; L-cystathionine-forming) (EC 4.2.1.22, 4.2.1.21), encoded by QQR34082_1.
- H2O + (2R)-2-azaniumyl-4-{[(2R)-2-azaniumyl-2-carboxylatoethyl]sulfanyl}butanoate → Pyruvate + NH3 + Homocysteine in the cytosol. L-cystathionine L-homocysteine-lyase (deaminating; pyruvate-forming) (EC 4.4.1.13, 4.4.1.6, 4.4.1.8), encoded by QQR34081_1 or QQR34384_1.
- H2O + Selenocystathionine → Pyruvate + NH3 + Selenohomocysteine in the cytosol. Selenocystathionine L-homocysteine-lyase (deaminating) (EC 4.4.1.13, 4.4.1.6, 4.4.1.8), encoded by QQR34081_1 or QQR34384_1.
- L-Serine + Selenohomocysteine ⇌ H2O + Selenocystathionine in the cytosol. L-Serine hydro-lyase (adding homocysteine) (EC 4.2.1.22, 4.2.1.21), encoded by QQR34082_1.
- Selenocysteine + O-Phosphorylhomoserine ⇌ Phosphate + H+ + Selenocystathionine in the cytosol. O-phosphorylhomoserine:selenocysteine Se-(3-amino-3-carboxypropyl)transferase (EC 2.5.1.48), encoded by QQR34081_1.
- MTTL + O-Succinyl-L-homoserine → H+ + L-Methionine + Succinate in the cytosol. O-succinylhomoserine lyase (methanethiol) (EC 2.5.1.48), encoded by QQR34081_1.
- Selenocysteine + O-Phospho-L-homoserine → Phosphate + Selenocystathionine in the cytosol. O-phosphorylhomoserine:selenocysteine Se-(3-amino-3-carboxypropyl)transferase (EC 2.5.1.48), encoded by QQR34081_1.
- H2O + H+ + S-Alkyl-L-cysteine → Pyruvate + NH3 + Alkyl thiol in the cytosol. S-Alkyl-L-cysteine alkylthiol-lyase (deaminating) (EC 4.4.1.13, 4.4.1.6, 4.4.1.8), encoded by QQR34081_1 or QQR34384_1.
- H2O + H+ + S-Aryl-L-cysteine → Pyruvate + NH3 + RSH in the cytosol. RS-CH2-CH(NH3+)COO- thiol-lyase (deaminating) (EC 4.4.1.13, 4.4.1.6, 4.4.1.8), encoded by QQR34081_1 or QQR34384_1.
- H2O + 2-Aminobut-2-enoate → NH3 + 2-Oxobutyrate in the cytosol. 2-Aminobut-2-enoate aminohydrolase (spontaneous) (EC 4.4.1.2), encoded by QQR34081_1 or QQR34384_1.

Genes: QQR34081_1, QQR34384_1, QQR34082_1